A KEGG organism pathway
Organism: Scomber japonicus (chub mackerel) (Eukaryotes > Animals > Fishes > other Teleostei) (part 13 of 14)
Genes are placed on KEGG's reference pathway by orthology. The organism may not use every step.

[Further reactions]
- 4-Trimethylammoniobutanoate <=> Carnitine. 4-Trimethylammoniobutanoate + 2-Oxoglutarate + Oxygen <=> Carnitine + Succinate + CO2 (R02397, EC 1.14.11.1). Catalysed by gamma-butyrobetaine dioxygenase: bbox1 (128358143).
- Pseudouridine <=> Pseudouridine 5'-phosphate. ATP + Pseudouridine <=> ADP + Pseudouridine 5'-phosphate (R03315, EC 2.7.1.83). Catalysed by pseudouridylate synthase / pseudouridine kinase: zgc:136858.
- D-myo-Inositol 1,3-bisphosphate <=> Inositol 1-phosphate. D-myo-Inositol 1,3-bisphosphate + H2O <=> Inositol 1-phosphate + Orthophosphate (R03330, EC 3.1.3.64). Catalysed by myotubularin: mtm1.
- Protein lysine <=> Procollagen 5-hydroxy-L-lysine. Protein lysine + 2-Oxoglutarate + Oxygen <=> Procollagen 5-hydroxy-L-lysine + Succinate + CO2 (R03376, EC 1.14.11.4). Catalysed by procollagen-lysine,2-oxoglutarate 5-dioxygenase 1: plod1a (128357931); procollagen-lysine,2-oxoglutarate 5-dioxygenase 2: plod2 (128382499); lysyl hydroxylase/galactosyltransferase/glucosyltransferase: plod3 (128384062).
- Procollagen 5-hydroxy-L-lysine <=> 5-(D-Galactosyloxy)-L-lysine-procollagen. UDP-alpha-D-galactose + Procollagen 5-hydroxy-L-lysine <=> UDP + 5-(D-Galactosyloxy)-L-lysine-procollagen (R03380, EC 2.4.1.50). Catalysed by collagen beta-1,O-galactosyltransferase: colgalt2b (128361617), colgalt1b (128369549), 128369605, colgalt1a (128379532), cercam (128380403); lysyl hydroxylase/galactosyltransferase/glucosyltransferase: plod3.
- L-Hydroxylysine <=> 5-Phosphooxy-L-lysine. GTP + L-Hydroxylysine <=> GDP + 5-Phosphooxy-L-lysine (R03378, EC 2.7.1.81). Catalysed by hydroxylysine kinase: hykk.2 (128361531).
- 5-Phosphooxy-L-lysine <=> L-2-Aminoadipate 6-semialdehyde. 5-Phosphooxy-L-lysine + H2O <=> L-2-Aminoadipate 6-semialdehyde + Ammonia + Orthophosphate (R10270, EC 4.2.3.134). Catalysed by 5-phosphonooxy-L-lysine phospho-lyase: phykpl (128362930).
- 1-(1-Alkenyl)-sn-glycero-3-phosphoethanolamine <=> sn-Glycero-3-phosphoethanolamine. 1-(1-Alkenyl)-sn-glycero-3-phosphoethanolamine + H2O <=> Aldehyde + sn-Glycero-3-phosphoethanolamine (R03415, EC 3.3.2.2). Catalysed by alkenylglycerophosphocholine hydrolase: tmem86a (128359081), tmem86b (128378740).
- N6,N6,N6-Trimethyl-L-lysine <=> (3S)-3-Hydroxy-N6,N6,N6-trimethyl-L-lysine. N6,N6,N6-Trimethyl-L-lysine + 2-Oxoglutarate + Oxygen <=> (3S)-3-Hydroxy-N6,N6,N6-trimethyl-L-lysine + Succinate + CO2 (R03451, EC 1.14.11.8). Catalysed by trimethyllysine dioxygenase: tmlhe (128371423).
- 1D-myo-Inositol 3,4,5,6-tetrakisphosphate <=> 1D-myo-Inositol 1,3,4,5,6-pentakisphosphate. ATP + 1D-myo-Inositol 3,4,5,6-tetrakisphosphate <=> ADP + 1D-myo-Inositol 1,3,4,5,6-pentakisphosphate (R03479, EC 2.7.1.134). Catalysed by inositol-1,3,4-trisphosphate 5/6-kinase / inositol-tetrakisphosphate 1-kinase: 128359808, itpk1b.
- Phylloquinone <=> Vitamin K1 epoxide. Phylloquinone + Oxidized dithiothreitol + H2O <=> Vitamin K1 epoxide + Dithiothreitol (R03511, EC 1.17.4.4). Catalysed by vitamin-K-epoxide reductase (warfarin-sensitive): vkorc1l1 (128371141), vkorc1 (128381314).
- Vitamin K1 epoxide <=> Phylloquinol. Gla protein + Vitamin K1 epoxide + H2O <=> Gla protein precursor + Phylloquinol + CO2 + Oxygen (R05144, EC 4.1.1.90). Catalysed by vitamin K-dependent gamma-carboxylase: ggcx (128380723).
- 2-Hydroxyglutarate <=> 2-Oxoglutarate. 2-Hydroxyglutarate + FAD <=> 2-Oxoglutarate + FADH2 (R03534, EC 1.1.99.2). Catalysed by 2-hydroxyglutarate dehydrogenase: l2hgdh (128375054).
- Carbamate <=> Carbamoyl phosphate. ATP + Carbamate <=> ADP + Carbamoyl phosphate (R01395, EC 6.3.5.5). Catalysed by carbamoyl-phosphate synthase / aspartate carbamoyltransferase / dihydroorotase: cad.
- L-Selenocysteine <=> L-Alanine + Hydrogen selenide. L-Selenocysteine + Reduced acceptor <=> Hydrogen selenide + L-Alanine + Acceptor (R03599, EC 4.4.1.16). Catalysed by selenocysteine lyase: scly (128361957).
- Hydrogen selenide <=> Selenophosphoric acid. ATP + Hydrogen selenide + H2O <=> AMP + Selenophosphoric acid + Orthophosphate (R03595, EC 2.7.9.3). Catalysed by selenide, water dikinase: sephs3 (128357435), sephs1 (128358491).
- Selenophosphoric acid <=> L-Selenocysteinyl-tRNA(Sec). O-Phosphoseryl-tRNA(Sec) + Selenophosphoric acid + H2O <=> L-Selenocysteinyl-tRNA(Sec) + 2 Orthophosphate (R08224, EC 2.9.1.2). Catalysed by O-phospho-L-seryl-tRNASec:L-selenocysteinyl-tRNA synthase: sepsecs (128384279).
- Linoleate <=> Phosphatidylcholine. Phosphatidylcholine + H2O <=> 1-Acyl-sn-glycero-3-phosphocholine + Linoleate (R07064, EC 3.1.1.4). Catalysed by secretory phospholipase A2: 128364951, pla2g1b, 128369248, pla2g12b, pla2g10, pla2g12a, 128380415, 128380682, 128380696; phospholipase B1, membrane-associated: plb1, 128376862; cytosolic phospholipase A2: pla2g4ab, 128378651, 128378654; calcium-independent phospholipase A2: pla2g6; HRAS-like suppressor 3: 128362898, 128363225, 128363271, 128375259.
- Glutaminyl-tRNA <=> L-Glutamine. ATP + L-Glutamine + tRNA(Gln) <=> AMP + Diphosphate + Glutaminyl-tRNA (R03652, EC 6.1.1.18). Catalysed by glutaminyl-tRNA synthetase: qars1 (128357271).
- L-Dopachrome <=> 5,6-Dihydroxyindole-2-carboxylate (R03673, EC 5.3.3.12). Catalysed by dopachrome tautomerase: dct (128367753).
- 5,6-Dihydroxyindole-2-carboxylate <=> 5,6-Indolequinone-2-carboxylic acid. 2 5,6-Dihydroxyindole-2-carboxylate + Oxygen <=> 2 5,6-Indolequinone-2-carboxylic acid + 2 H2O (R08965, EC 1.14.18.-). Catalysed by tyrosinase-related protein 1: tyrp1b (128379633), 128383298.
- 5,6-Dihydroxyindole <=> Indole-5,6-quinone. 2 5,6-Dihydroxyindole + Oxygen <=> 2 Indole-5,6-quinone + 2 H2O (R04884, EC 1.14.18.1). Catalysed by tyrosinase: 128358013, tyr, 128371889.
- 2-Dehydro-3-deoxy-L-fuconate <=> L-Fuconate. L-Fuconate <=> 2-Dehydro-3-deoxy-L-fuconate + H2O (R03688, EC 4.2.1.68). Catalysed by L-fuconate dehydratase: enosf1 (128382125).
- Aminoacetone <=> Methylglyoxal. Aminoacetone + H2O + Oxygen <=> Methylglyoxal + Ammonia + Hydrogen peroxide (R02529, EC 1.4.3.21, 1.4.3.4). Catalysed by monoamine oxidase: maoa, si:ch211-127i16.2; primary-amine oxidase: 128378641, 128379627.
- Linoleoyl-CoA <=> gamma-Linolenoyl-CoA. Linoleoyl-CoA + 2 Ferrocytochrome b5 + Oxygen + 2 H+ <=> gamma-Linolenoyl-CoA + 2 Ferricytochrome b5 + 2 H2O (R03814, EC 1.14.19.3). Catalysed by acyl-CoA 6-desaturase (Delta-6 desaturase): fads2 (128359300).
- Phylloquinone <=> Phylloquinol. Phylloquinone + NADH + H+ <=> Phylloquinol + NAD+ (R03816, EC 1.6.5.2). Catalysed by NAD(P)H dehydrogenase (quinone): 128359516, 128364927, nqo1, 128380620.
- Tryparedoxin <=> Tryparedoxin disulfide. 2'-Deoxyribonucleoside diphosphate + Tryparedoxin disulfide + H2O <=> Ribonucleoside diphosphate + Tryparedoxin (R08363, EC 1.17.4.1). Catalysed by ribonucleoside-diphosphate reductase subunit M1: 128360682, 128371111; ribonucleoside-diphosphate reductase subunit M2: rrm2b, 128377024, 128377025.
- Protein lysine <=> Protein N6-methyl-L-lysine. Protein lysine + S-Adenosyl-L-methionine <=> Protein N6-methyl-L-lysine + S-Adenosyl-L-homocysteine (R03875, EC 2.1.1.354, 2.1.1.355, 2.1.1.356, 2.1.1.357, 2.1.1.359, 2.1.1.360, 2.1.1.361, 2.1.1.364, 2.1.1.367, 2.1.1.370, 2.1.1.371, 2.1.1.60). Catalysed by [histone H3]-lysine9 N-methyltransferase (ecotropic virus integration site 1 protein): mecom (128360595); [histone H3]-lysine4 N-trimethyltransferase ASH1L: 128366440, ash1l (128373753); [histone H3]-lysine4 N-trimethyltransferase MLL1: kmt2a (128359941); [histone H3]-lysine4 N-trimethyltransferase MLL2: kmt2d (128356814); [histone H3]-lysine4 N-trimethyltransferase MLL3: kmt2cb (128369146); [histone H3]-lysine4 N-trimethyltransferase MLL5: kmt2e (128385260); [histone H3]-lysine9 N-trimethyltransferase SUV39H: suv39h1b (128356886); [histone H3]-lysine9 N-trimethyltransferase EHMT: ehmt1a (128364278), ehmt2 (128373861), ehmt1b (128380247); [histone H3]-lysine4 N-trimethyltransferase SETD1: setd1ba (128380097); [histone H3]-lysine36 N-trimethyltransferase: setd2 (128366082); [histone H3]-lysine36 N-dimethyltransferase NSD2: nsd2 (128375648); [histone H3]-lysine4 N-dimethyltransferase / [histone H3]-lysine27 N-dimethyltransferase: nsd3 (128364823); [histone H3]-lysine4/36 N-trimethyltransferase SMYD: smyd2a (128356805), smyd1b (128365101), 128376970, smyd1a (128380273), smyd3 (128380416); [histone H3]-lysine79 N-trimethyltransferase: dot1l (128361319); [histone H4]-lysine20 N-methyltransferase SETD8: kmt5ab (128365016), kmt5aa (128380747); [histone H3]-lysine27 N-trimethyltransferase EZH2: ezh2 (128382102); [histone H3]-lysine4 N-methyltransferase: setd7 (128363339); [histone H3]-lysine9 N-trimethyltransferase PRDM2: prdm2b (128355301), prdm2a (128357303); [histone H3]-lysine36 N-dimethyltransferase SETMAR: setmar (128355831); [histone H3]-lysine4 N-trimethyltransferase MLL4: kmt2bb (128366747), kmt2ba (128374749); [histone H3]-lysine36 N-dimethyltransferase NSD1: nsd1a (128363085), nsd1b (128371810); [histone H3]-lysine27 N-trimethyltransferase EZH1: ezh1 (128378277); [histone H3]-lysine9 N-trimethyltransferase SETDB2: setdb2 (128354595); calmodulin-lysine N-methyltransferase: camkmt (128372632); [histone H3]-lysine4 N-trimethyltransferase PRDM7/9: 128381398; [histone H3]-lysine9 N-methyltransferase: prdm16 (128357569).
- Protein N6-methyl-L-lysine <=> Protein N6,N6-dimethyl-L-lysine. S-Adenosyl-L-methionine + Protein N6-methyl-L-lysine <=> S-Adenosyl-L-homocysteine + Protein N6,N6-dimethyl-L-lysine (R04866, EC 2.1.1.354, 2.1.1.355, 2.1.1.356, 2.1.1.357, 2.1.1.359, 2.1.1.360, 2.1.1.362, 2.1.1.370, 2.1.1.371, 2.1.1.60). Catalysed by [histone H3]-lysine4 N-trimethyltransferase ASH1L: 128366440, ash1l; [histone H3]-lysine4 N-trimethyltransferase MLL1: kmt2a; [histone H3]-lysine4 N-trimethyltransferase MLL2: kmt2d; [histone H3]-lysine4 N-trimethyltransferase MLL3: kmt2cb; [histone H3]-lysine4 N-trimethyltransferase MLL5: kmt2e; [histone H3]-lysine9 N-trimethyltransferase SUV39H: suv39h1b; [histone H3]-lysine9 N-trimethyltransferase EHMT: ehmt1a, ehmt2, ehmt1b; [histone H3]-lysine4 N-trimethyltransferase SETD1: setd1ba; [histone H3]-lysine36 N-trimethyltransferase: setd2; [histone H3]-lysine36 N-dimethyltransferase NSD2: nsd2; [histone H3]-lysine4 N-dimethyltransferase / [histone H3]-lysine27 N-dimethyltransferase: nsd3; [histone H3]-lysine4/36 N-trimethyltransferase SMYD: smyd2a, smyd1b, 128376970, smyd1a, smyd3; [histone H3]-lysine79 N-trimethyltransferase: dot1l; [histone H4]-N-methyl-L-lysine20 N-methyltransferase: kmt5c (128379305), kmt5b (128384951); [histone H3]-lysine27 N-trimethyltransferase EZH2: ezh2; [histone H3]-lysine9 N-trimethyltransferase PRDM2: prdm2b, prdm2a; [histone H3]-lysine36 N-dimethyltransferase SETMAR: setmar; [histone H3]-lysine4 N-trimethyltransferase MLL4: kmt2bb, kmt2ba; [histone H3]-lysine36 N-dimethyltransferase NSD1: nsd1a, nsd1b; [histone H3]-lysine27 N-trimethyltransferase EZH1: ezh1; [histone H3]-lysine9 N-trimethyltransferase SETDB2: setdb2; calmodulin-lysine N-methyltransferase: camkmt; [histone H3]-lysine4 N-trimethyltransferase PRDM7/9: 128381398.
- Protein N6,N6-dimethyl-L-lysine <=> Protein N6,N6,N6-trimethyl-L-lysine. S-Adenosyl-L-methionine + Protein N6,N6-dimethyl-L-lysine <=> S-Adenosyl-L-homocysteine + Protein N6,N6,N6-trimethyl-L-lysine (R04867, EC 2.1.1.354, 2.1.1.355, 2.1.1.356, 2.1.1.359, 2.1.1.360, 2.1.1.366, 2.1.1.60). Catalysed by [histone H3]-lysine4 N-trimethyltransferase ASH1L: 128366440, ash1l; [histone H3]-lysine4 N-trimethyltransferase MLL1: kmt2a; [histone H3]-lysine4 N-trimethyltransferase MLL2: kmt2d; [histone H3]-lysine4 N-trimethyltransferase MLL3: kmt2cb; [histone H3]-lysine4 N-trimethyltransferase MLL5: kmt2e; [histone H3]-lysine9 N-trimethyltransferase SUV39H: suv39h1b; [histone H3]-lysine9 N-trimethyltransferase EHMT: ehmt1a, ehmt2, ehmt1b; [histone H3]-N6,N6-dimethyl-lysine9 N-methyltransferase: setdb1b (128366464); [histone H3]-lysine4 N-trimethyltransferase SETD1: setd1ba; [histone H3]-lysine36 N-trimethyltransferase: setd2; [histone H3]-lysine36 N-dimethyltransferase NSD2: nsd2; [histone H3]-lysine4 N-dimethyltransferase / [histone H3]-lysine27 N-dimethyltransferase: nsd3; [histone H3]-lysine4/36 N-trimethyltransferase SMYD: smyd2a, smyd1b, 128376970, smyd1a, smyd3; [histone H3]-lysine79 N-trimethyltransferase: dot1l; [histone H3]-lysine27 N-trimethyltransferase EZH2: ezh2; [histone H3]-lysine9 N-trimethyltransferase PRDM2: prdm2b, prdm2a; [histone H3]-lysine4 N-trimethyltransferase MLL4: kmt2bb, kmt2ba; [histone H3]-lysine36 N-dimethyltransferase NSD1: nsd1a, nsd1b; [histone H3]-lysine27 N-trimethyltransferase EZH1: ezh1; [histone H3]-lysine9 N-trimethyltransferase SETDB2: setdb2; calmodulin-lysine N-methyltransferase: camkmt; [histone H3]-lysine4 N-trimethyltransferase PRDM7/9: 128381398.
- Glutaminyl-tRNA <=> L-Glutamyl-tRNA(Gln). Glutaminyl-tRNA + L-Glutamate + Orthophosphate + ADP <=> L-Glutamyl-tRNA(Gln) + L-Glutamine + ATP + H2O (R03905, EC 6.3.5.7). Catalysed by aspartyl-tRNA(Asn)/glutamyl-tRNA(Gln) amidotransferase subunit A: qrsl1 (128375351); aspartyl-tRNA(Asn)/glutamyl-tRNA(Gln) amidotransferase subunit B: gatb (128372508); aspartyl-tRNA(Asn)/glutamyl-tRNA(Gln) amidotransferase subunit C: gatc (128365050).
- Chondroitin <=> Dermatan (R04104, EC 5.1.3.19). Catalysed by chondroitin-glucuronate 5-epimerase: dse (128376674), 128382322.
- 3-Hydroxyisovaleryl-CoA <=> 3-Methylcrotonyl-CoA. 3-Hydroxyisovaleryl-CoA <=> 3-Methylcrotonyl-CoA + H2O (R04137, EC 4.2.1.17). Catalysed by enoyl-CoA hydratase: echs1; enoyl-CoA hydratase / 3-hydroxyacyl-CoA dehydrogenase / 3,2-trans-enoyl-CoA isomerase: ehhadh; enoyl-CoA hydratase / long-chain 3-hydroxyacyl-CoA dehydrogenase: hadhab.
- 2-Acyl-1-alkyl-sn-glycero-3-phosphate <=> 1-Alkyl-2-acylglycerol. 2-Acyl-1-alkyl-sn-glycero-3-phosphate + H2O <=> 1-Alkyl-2-acylglycerol + Orthophosphate (R04162, EC 3.1.3.4). Catalysed by phospholipid phosphatase: plpp3, plpp2b, 128365105, 128369342, 128372529, plpp2a, ppap2d, plpp1a.
- Globoside <=> alpha-D-Galactosyl-(1->4)-beta-D-galactosyl-(1->4)-beta-D-glucosyl-(1<->1)-ceramide. alpha-D-Galactosyl-(1->4)-beta-D-galactosyl-(1->4)-beta-D-glucosyl-(1<->1)-ceramide + N-Acetyl-D-galactosamine <=> Globoside + H2O (R04184, EC 3.2.1.52). Catalysed by hexosaminidase: hexa, hexb.
- alpha-D-Galactosyl-(1->4)-beta-D-galactosyl-(1->4)-beta-D-glucosyl-(1<->1)-ceramide <=> Lactosylceramide. alpha-D-Galactosyl-(1->4)-beta-D-galactosyl-(1->4)-beta-D-glucosyl-(1<->1)-ceramide + H2O <=> D-Galactose + Lactosylceramide (R03618, EC 3.2.1.22). Catalysed by alpha-galactosidase: gla.
- (2S,3S)-3-Hydroxy-2-methylbutanoyl-CoA <=> 2-Methylacetoacetyl-CoA. (2S,3S)-3-Hydroxy-2-methylbutanoyl-CoA + NAD+ <=> 2-Methylacetoacetyl-CoA + NADH + H+ (R04203, EC 1.1.1.178, 1.1.1.35). Catalysed by 3-hydroxyacyl-CoA dehydrogenase: hadh; enoyl-CoA hydratase / 3-hydroxyacyl-CoA dehydrogenase / 3,2-trans-enoyl-CoA isomerase: ehhadh; 3-hydroxyacyl-CoA dehydrogenase / 3-hydroxy-2-methylbutyryl-CoA dehydrogenase: hsd17b10 (128357055).
- (2S,3S)-3-Hydroxy-2-methylbutanoyl-CoA <=> 2-Methylbut-2-enoyl-CoA. (2S,3S)-3-Hydroxy-2-methylbutanoyl-CoA <=> 2-Methylbut-2-enoyl-CoA + H2O (R04204, EC 4.2.1.17). Catalysed by enoyl-CoA hydratase: echs1; enoyl-CoA hydratase / 3-hydroxyacyl-CoA dehydrogenase / 3,2-trans-enoyl-CoA isomerase: ehhadh; enoyl-CoA hydratase / long-chain 3-hydroxyacyl-CoA dehydrogenase: hadhab.
- 2-Methylbut-2-enoyl-CoA <=> (S)-2-Methylbutanoyl-CoA. (S)-2-Methylbutanoyl-CoA + Acceptor <=> 2-Methylbut-2-enoyl-CoA + Reduced acceptor (R03172, EC 1.3.8.1, 1.3.8.5, 1.3.8.7). Catalysed by butyryl-CoA dehydrogenase: acads; acyl-CoA dehydrogenase: acadm; short-chain 2-methylacyl-CoA dehydrogenase: acadsb.
- 2-Aminoethylphosphonate <=> CMP-2-aminoethylphosphonate. CTP + 2-Aminoethylphosphonate <=> Diphosphate + CMP-2-aminoethylphosphonate (R04247, EC 2.7.7.14). Catalysed by ethanolamine-phosphate cytidylyltransferase: pcyt2, 128378892.
- CMP-2-aminoethylphosphonate <=> Diacylglyceryl-2-aminoethylphosphonate. CMP-2-aminoethylphosphonate + 1,2-Diacyl-sn-glycerol <=> CMP + Diacylglyceryl-2-aminoethylphosphonate (R04920, EC 2.7.8.1). Catalysed by ethanolaminephosphotransferase: selenoi; choline/ethanolamine phosphotransferase: cept1b.
- trans-3-Hydroxy-L-proline <=> 1-Pyrroline-2-carboxylate. trans-3-Hydroxy-L-proline <=> 1-Pyrroline-2-carboxylate + H2O (R04374, EC 4.2.1.77). Catalysed by trans-L-3-hydroxyproline dehydratase: 128377037.
- 1-(1-Alkenyl)-sn-glycero-3-phosphoethanolamine <=> O-1-Alk-1-enyl-2-acyl-sn-glycero-3-phosphoethanolamine. Acyl-CoA + 1-(1-Alkenyl)-sn-glycero-3-phosphoethanolamine <=> CoA + O-1-Alk-1-enyl-2-acyl-sn-glycero-3-phosphoethanolamine (R04413, EC 2.3.1.121). Catalysed by lysophospholipid acyltransferase: lpcat4.
- O-1-Alk-1-enyl-2-acyl-sn-glycero-3-phosphoethanolamine <=> 1-Alkyl-2-acylglycerophosphoethanolamine. 1-Alkyl-2-acylglycerophosphoethanolamine + 2 Ferrocytochrome b5 + Oxygen + 2 H+ <=> O-1-Alk-1-enyl-2-acyl-sn-glycero-3-phosphoethanolamine + 2 Ferricytochrome b5 + 2 H2O (R04571, EC 1.14.19.77). Catalysed by plasmanylethanolamine desaturase: peds1b (128357398), peds1a (128358946).
- O-1-Alk-1-enyl-2-acyl-sn-glycero-3-phosphoethanolamine <=> 1-Alkenyl-2-acylglycerol. O-1-Alk-1-enyl-2-acyl-sn-glycero-3-phosphoethanolamine + CMP <=> 1-Alkenyl-2-acylglycerol + CDP-ethanolamine (R07384, EC 2.7.8.1). Catalysed by ethanolaminephosphotransferase: selenoi; choline/ethanolamine phosphotransferase: cept1b.
- O-1-Alk-1-enyl-2-acyl-sn-glycero-3-phosphoethanolamine <=> 2-Acyl-1-(1-alkenyl)-sn-glycero-3-phosphate. O-1-Alk-1-enyl-2-acyl-sn-glycero-3-phosphoethanolamine + H2O <=> 2-Acyl-1-(1-alkenyl)-sn-glycero-3-phosphate + Ethanolamine (R07385, EC 3.1.4.4). Catalysed by phospholipase D1/2: pld2, pld1a, pld1b; phospholipase D3/4: pld3, pld7, 128374954.
- Phosphatidylinositol-3,4,5-trisphosphate <=> 1-Phosphatidyl-D-myo-inositol 4,5-bisphosphate. Phosphatidylinositol-3,4,5-trisphosphate + H2O <=> 1-Phosphatidyl-D-myo-inositol 4,5-bisphosphate + Orthophosphate (R04513, EC 3.1.3.67). Catalysed by phosphatidylinositol-3,4,5-trisphosphate 3-phosphatase and dual-specificity protein phosphatase PTEN: ptena, ptenb.
- Phosphatidylinositol-3,4,5-trisphosphate <=> 1-Phosphatidyl-D-myo-inositol 4,5-bisphosphate. ATP + 1-Phosphatidyl-D-myo-inositol 4,5-bisphosphate <=> ADP + Phosphatidylinositol-3,4,5-trisphosphate (R04545, EC 2.7.1.153). Catalysed by phosphatidylinositol-4,5-bisphosphate 3-kinase catalytic subunit alpha/beta/delta: pik3cd (128357418), pik3cb (128360701), pik3ca (128361329), 128368727, zgc:158659 (128384054); phosphatidylinositol-4,5-bisphosphate 3-kinase catalytic subunit gamma: si:rp71-17i16.5 (128357081), pik3cg (128385109).
- D-Galactosyl-N-acetyl-D-galactosaminyl-(N-acetylneuraminyl)-D-galactosyl-D-glucosylceramide <=> N-Acetyl-D-galactosaminyl-(N-acetylneuraminyl)-D-galactosyl-D-glucosylceramide. D-Galactosyl-N-acetyl-D-galactosaminyl-(N-acetylneuraminyl)-D-galactosyl-D-glucosylceramide + H2O <=> N-Acetyl-D-galactosaminyl-(N-acetylneuraminyl)-D-galactosyl-D-glucosylceramide + D-Galactose (R04633, EC 3.2.1.23). Catalysed by beta-galactosidase: glb1.
- N-Acetyl-D-galactosaminyl-(N-acetylneuraminyl)-D-galactosyl-D-glucosylceramide <=> GM3. N-Acetyl-D-galactosaminyl-(N-acetylneuraminyl)-D-galactosyl-D-glucosylceramide + H2O <=> GM3 + N-Acetyl-D-galactosamine (R04586, EC 3.2.1.52). Catalysed by hexosaminidase: hexa, hexb.
- GM3 <=> Lactosylceramide. Lactosylceramide + N-Acetylneuraminate <=> GM3 + H2O (R03491, EC 3.2.1.18). Catalysed by sialidase-1: neu1; sialidase-2/3/4: neu4, 128371644, 128375593, 128375800, 128375801, 128375802, 128375803.
- 17alpha,21-Dihydroxy-5beta-pregnane-3,11,20-trione <=> Cortisone. 17alpha,21-Dihydroxy-5beta-pregnane-3,11,20-trione + NADP+ <=> Cortisone + NADPH + H+ (R02893, EC 1.3.1.3). Catalysed by 3-oxo-5-beta-steroid 4-dehydrogenase: 128359071, 128385268.
- Dihydrocortisol <=> Cortisol. Dihydrocortisol + NADP+ <=> Cortisol + NADPH + H+ (R02841, EC 1.3.1.3). Catalysed by 3-oxo-5-beta-steroid 4-dehydrogenase: 128359071, 128385268.
- 21-Deoxycortisol <=> 11beta-Hydroxyprogesterone. 21-Deoxycortisol + [Oxidized NADPH---hemoprotein reductase] + H2O <=> 11beta-Hydroxyprogesterone + [Reduced NADPH---hemoprotein reductase] + Oxygen (R04852, EC 1.14.14.19). Catalysed by steroid 17alpha-monooxygenase / 17alpha-hydroxyprogesterone deacetylase: cyp17a1, 128384087.
- 5-Hydroxyindoleacetaldehyde <=> 5-Hydroxyindoleacetate. 5-Hydroxyindoleacetaldehyde + NAD+ + H2O <=> 5-Hydroxyindoleacetate + H+ + NADH (R04903, EC 1.2.1.3). Catalysed by aldehyde dehydrogenase (NAD+): 128360808, 128360809, 128367035, aldh3a2b, aldh16a1; aldehyde dehydrogenase family 9 member A1: aldh9a1a.1, aldh9a1b; aldehyde dehydrogenase family 7 member A1: aldh7a1.
- 5-Hydroxyindoleacetaldehyde <=> 5-Hydroxyindoleacetate. 5-Hydroxyindoleacetaldehyde + Oxygen + H2O <=> 5-Hydroxyindoleacetate + Hydrogen peroxide (R04904, EC 1.2.3.1). Catalysed by aldehyde oxidase: aox6.
- 5-Hydroxykynurenamine <=> 4,6-Dihydroxyquinoline. 5-Hydroxykynurenamine + H2O + Oxygen <=> 4,6-Dihydroxyquinoline + Ammonia + Hydrogen peroxide + H2O (R04908, EC 1.4.3.4). Catalysed by monoamine oxidase: maoa, si:ch211-127i16.2.
- 5-Hydroxykynurenamine <=> 5-Hydroxykynurenine. 5-Hydroxykynurenamine + CO2 <=> 5-Hydroxykynurenine (R04909, EC 4.1.1.28). Catalysed by aromatic-L-amino-acid/L-tryptophan decarboxylase: ddc.
- Se-Methyl-L-selenocysteine <=> Methaneselenol. Se-Methyl-L-selenocysteine + H2O <=> Pyruvate + Ammonia + Methaneselenol (R09366, EC 4.4.1.1, 4.4.1.13). Catalysed by kynurenine---oxoglutarate transaminase / cysteine-S-conjugate beta-lyase / glutamine---phenylpyruvate transaminase: 128361951, 128379797, 128379798; cystathionine gamma-lyase: 128361352.
- L-Selenocystathionine <=> Selenohomocysteine. L-Selenocystathionine + H2O <=> Selenohomocysteine + Ammonia + Pyruvate (R04941, EC 4.4.1.13). Catalysed by kynurenine---oxoglutarate transaminase / cysteine-S-conjugate beta-lyase / glutamine---phenylpyruvate transaminase: 128361951, 128379797, 128379798.
- Selenohomocysteine <=> L-Selenomethionine. Selenohomocysteine + 5-Methyltetrahydropteroyltri-L-glutamate <=> L-Selenomethionine + Tetrahydropteroyltri-L-glutamate (R09365, EC 2.1.1.13). Catalysed by 5-methyltetrahydrofolate--homocysteine methyltransferase: mtr.
- L-Selenomethionine <=> Methaneselenol. L-Selenomethionine + H2O <=> Methaneselenol + Ammonia + 2-Oxobutanoate (R04770, EC 4.4.1.1). Catalysed by cystathionine gamma-lyase: 128361352.
- L-Selenomethionine <=> Selenomethionyl-tRNA(Met). ATP + L-Selenomethionine + tRNA(Met) <=> AMP + Diphosphate + Selenomethionyl-tRNA(Met) (R04773, EC 6.1.1.10). Catalysed by methionyl-tRNA synthetase: mars1 (128355962), mars2 (128363188).
- D-Urobilinogen <=> Bilirubin beta-diglucuronide. Bilirubin beta-diglucuronide + 2 H2O + 3 Reduced acceptor <=> D-Urobilinogen + 2 D-Glucuronate + 3 Acceptor (R04979, EC 3.2.1.31). Catalysed by beta-glucuronidase: gusb.
- GA1 <=> GA2. GA1 + H2O <=> GA2 + D-Galactose (R05112, EC 3.2.1.23). Catalysed by beta-galactosidase: glb1.
- GA2 <=> Lactosylceramide. GA2 + H2O <=> Lactosylceramide + N-Acetyl-D-galactosamine (R03492, EC 3.2.1.52). Catalysed by hexosaminidase: hexa, hexb.
- trans-3-Chloroacrylic acid <=> trans-3-Chloroallyl aldehyde. trans-3-Chloroallyl aldehyde + H2O <=> trans-3-Chloroacrylic acid + 2 H+ (R05237, EC 1.2.1.3). Catalysed by aldehyde dehydrogenase (NAD+): 128360808, 128360809, 128367035, aldh3a2b, aldh16a1.
- trans-3-Chloroallyl aldehyde <=> trans-3-Chloro-2-propene-1-ol. trans-3-Chloro-2-propene-1-ol + NAD+ <=> trans-3-Chloroallyl aldehyde + NADH + H+ (R05233, EC 1.1.1.1). Catalysed by S-(hydroxymethyl)glutathione dehydrogenase / alcohol dehydrogenase: 128362555, 128362574, 128375030, 128375031, 128375191.
- cis-3-Chloroacrylic acid <=> cis-3-Chloroallyl aldehyde. cis-3-Chloroallyl aldehyde + H2O <=> cis-3-Chloroacrylic acid + 2 H+ (R05238, EC 1.2.1.3). Catalysed by aldehyde dehydrogenase (NAD+): 128360808, 128360809, 128367035, aldh3a2b, aldh16a1.
- cis-3-Chloroallyl aldehyde <=> cis-3-Chloro-2-propene-1-ol. cis-3-Chloro-2-propene-1-ol + NAD+ <=> cis-3-Chloroallyl aldehyde + NADH + H+ (R05234, EC 1.1.1.1). Catalysed by S-(hydroxymethyl)glutathione dehydrogenase / alcohol dehydrogenase: 128362555, 128362574, 128375030, 128375031, 128375191.
- Chloroacetic acid <=> Chloroacetaldehyde. Chloroacetaldehyde + NAD+ + H2O <=> Chloroacetic acid + NADH + H+ (R05286, EC 1.2.1.3). Catalysed by aldehyde dehydrogenase (NAD+): 128360808, 128360809, 128367035, aldh3a2b, aldh16a1.
- cis-2-Chloro-4-carboxymethylenebut-2-en-1,4-olide <=> 2-Chloromaleylacetate. cis-2-Chloro-4-carboxymethylenebut-2-en-1,4-olide + H2O <=> 2-Chloromaleylacetate (R05511, EC 3.1.1.45). Catalysed by carboxymethylenebutenolidase: cmbl.
- Reduced riboflavin <=> Riboflavin. Reduced riboflavin + NADP+ <=> Riboflavin + NADPH + H+ (R05707, EC 1.5.1.30). Catalysed by biliverdin reductase / flavin reductase: blvrb.
- 1-Phosphatidyl-1D-myo-inositol 3,5-bisphosphate <=> 1-Phosphatidyl-1D-myo-inositol 3-phosphate. ATP + 1-Phosphatidyl-1D-myo-inositol 3-phosphate <=> ADP + 1-Phosphatidyl-1D-myo-inositol 3,5-bisphosphate (R05802, EC 2.7.1.150). Catalysed by 1-phosphatidylinositol-3-phosphate 5-kinase: pikfyve (128367958).
- Sialyl-Tn antigen <=> Tn antigen. CMP-N-acetylneuraminate + Tn antigen <=> CMP + Sialyl-Tn antigen (R05911, EC 2.4.3.3). Catalysed by alpha-N-acetylgalactosaminide alpha-2,6-sialyltransferase (sialyltransferase 7A): 128381091.
- GT1aalpha <=> GD1a. CMP-N-acetylneuraminate + GD1a <=> CMP + GT1aalpha (R05945). Catalysed by N-acetylgalactosaminide alpha-2,6-sialyltransferase (sialyltransferase 7F): st6galnac6 (128379800).
- GQ1balpha <=> GT1b. CMP-N-acetylneuraminate + GT1b <=> CMP + GQ1balpha (R05951). Catalysed by N-acetylgalactosaminide alpha-2,6-sialyltransferase (sialyltransferase 7F): st6galnac6.
- GD1a <=> GM1b. CMP-N-acetylneuraminate + GM1b <=> CMP + GD1a (R05959, EC 2.4.3.7). Catalysed by N-acetylgalactosaminide alpha-2,6-sialyltransferase (sialyltransferase 7C): st6galnac3; N-acetylgalactosaminide alpha-2,6-sialyltransferase (sialyltransferase 7D): st6galnac4; N-acetylgalactosaminide alpha-2,6-sialyltransferase (sialyltransferase 7E): st6galnac5b (128362211), st6galnac5a (128369684); N-acetylgalactosaminide alpha-2,6-sialyltransferase (sialyltransferase 7F): st6galnac6.
- Forssman antigen <=> Globoside. UDP-N-acetyl-D-galactosamine + Globoside <=> UDP + Forssman antigen (R05965, EC 2.4.1.88). Catalysed by globoside alpha-N-acetylgalactosaminyltransferase: 128356282, 128357557, 128378368.
- Forssman antigen <=> Globoside. H2O + Forssman antigen <=> N-Acetyl-D-galactosamine + Globoside (R05966, EC 3.2.1.49). Catalysed by alpha-N-acetylgalactosaminidase: 128365748, 128376941.
- Sialyl-3-paragloboside <=> IV3NeuAc,III3Fuc-nLc4Cer. GDP-L-fucose + Sialyl-3-paragloboside <=> GDP + IV3NeuAc,III3Fuc-nLc4Cer (R06075, EC 2.4.1.-). Catalysed by galactoside alpha-1,3-fucosyltransferase 4: 128359928.
- L-Allothreonine <=> Glycine. L-Allothreonine <=> Glycine + Acetaldehyde (R06171, EC 4.1.2.48). Catalysed by threonine aldolase: tha1.
- 20-HETE <=> Arachidonate. Arachidonate + [Reduced NADPH---hemoprotein reductase] + Oxygen <=> 20-HETE + [Oxidized NADPH---hemoprotein reductase] + H2O (R07041, EC 1.14.14.80). Catalysed by long-chain fatty acid omega-monooxygenase: cyp2u1 (128369745).
- 15(S)-HPETE <=> Arachidonate. Arachidonate + Oxygen <=> 15(S)-HPETE (R01593, EC 1.13.11.33). Catalysed by arachidonate 15-lipoxygenase (second type) / 8-lipoxygenase (S-type): 128354042, 128365644, 128369133, zgc:152891.
- 15(S)-HPETE <=> (15S)-15-Hydroxy-5,8,11-cis-13-trans-eicosatetraenoate. 2 Glutathione + 15(S)-HPETE <=> Glutathione disulfide + (15S)-15-Hydroxy-5,8,11-cis-13-trans-eicosatetraenoate + H2O (R07035, EC 1.11.1.12). Catalysed by phospholipid-hydroperoxide glutathione peroxidase: gpx4a, 128368581.
- 19(S)-HETE <=> Arachidonate. Arachidonate + [Reduced NADPH---hemoprotein reductase] + Oxygen <=> 19(S)-HETE + [Oxidized NADPH---hemoprotein reductase] + H2O (R07046, EC 1.14.14.80). Catalysed by long-chain fatty acid omega-monooxygenase: cyp2u1.
- 9(10)-EpOME <=> Linoleate. Linoleate + Oxygen + NADPH + H+ <=> 9(10)-EpOME + NADP+ + H2O (R07055, EC 1.14.14.1). Catalysed by cytochrome P450 family 3 subfamily A: 128357806, 128373363, 128373364, 128377472, 128377489, 128377503, 128377512, 128377523.

Name of this pathway: Metabolic pathways - Scomber japonicus (chub mackerel)
KEGG pathway sjo01100
